A KEGG organism pathway
Organism: Mycobacterium avium subsp. avium (Prokaryotes > Bacteria > Actinomycetota > Mycobacterium)
Derived from the reference map by orthology, which does not show that the pathway is active here.
Only part of this genome's gene assignments is listed here. (part 5 of 7)

Further reactions
* D-Glycerate <=> 2-Phospho-D-glycerate. D-Glycerate + ATP <=> 2-Phospho-D-glycerate + ADP (R08572, EC 2.7.1.165). Catalysed by glycerate 2-kinase: garK (MAA44156_02168).
* Glycolate + Oxygen <=> Glyoxylate + Hydrogen peroxide (R00475, EC 1.1.3.15). Catalysed by glycolate dehydrogenase FAD-linked subunit: MAA44156_02857.
* 3-Ketoglutaryl-[acp] methyl ester <=> 3-Hydroxyglutaryl-[acp] methyl ester. 3-Ketoglutaryl-[acp] methyl ester + NADPH + H+ <=> 3-Hydroxyglutaryl-[acp] methyl ester + NADP+ (R10116, EC 1.1.1.100). Catalysed by 3-oxoacyl-[acyl-carrier protein] reductase: fabG_6, butA_2, fabG_12, kduD_3, butA_3, fabG_13, fabG_15, fabG_16, fabG_22, fabG_23, fabG_25, fabG_28.
* 3-Ketopimeloyl-[acp] methyl ester <=> 3-Hydroxypimeloyl-[acp] methyl ester. 3-Ketopimeloyl-[acp] methyl ester + NADPH + H+ <=> 3-Hydroxypimeloyl-[acp] methyl ester + NADP+ (R10120, EC 1.1.1.100). Catalysed by 3-oxoacyl-[acyl-carrier protein] reductase: fabG_6, butA_2, fabG_12, kduD_3, butA_3, fabG_13, fabG_15, fabG_16, fabG_22, fabG_23, fabG_25, fabG_28.
* Guanosine <=> alpha-D-Ribose 1-phosphate. Guanosine + Orthophosphate <=> Guanine + alpha-D-Ribose 1-phosphate (R02147, EC 2.4.2.1). Catalysed by purine-nucleoside phosphorylase: punA (MAA44156_03729); purine-nucleoside/S-methyl-5'-thioadenosine phosphorylase / adenosine deaminase: yfiH.
* D-Ribulose 1-phosphate <=> Glycerone phosphate. D-Ribulose 1-phosphate <=> Glycerone phosphate + Glycolaldehyde (R12696, EC 4.1.2.17). Catalysed by L-fuculose-phosphate aldolase: fucA_1 (MAA44156_01016), fucA_2 (MAA44156_03882).
* 4-Hydroxy-3-polyprenylbenzoate <=> 2-Polyprenylphenol. 2-Polyprenylphenol + CO2 <=> 4-Hydroxy-3-polyprenylbenzoate (R04985, EC 4.1.1.98). Catalysed by flavin prenyltransferase: pad1.
* 2-Methoxy-6-all-trans-polyprenyl-1,4-benzoquinol <=> 5-Methoxy-2-methyl-3-(all-trans-polyprenyl)benzene-1,4-diol. S-Adenosyl-L-methionine + 2-Methoxy-6-all-trans-polyprenyl-1,4-benzoquinol <=> S-Adenosyl-L-homocysteine + 5-Methoxy-2-methyl-3-(all-trans-polyprenyl)benzene-1,4-diol (R09737, EC 2.1.1.201). Catalysed by demethylmenaquinone methyltransferase / 2-methoxy-6-polyprenyl-1,4-benzoquinol methylase: ubiE_6.
* UDP-glucose <=> UDP-glucuronate. UDP-glucose + H2O + 2 NAD+ <=> UDP-glucuronate + 2 NADH + 2 H+ (R00286, EC 1.1.1.22). Catalysed by UDPglucose 6-dehydrogenase: tuaD (MAA44156_01195), ywqF_1 (MAA44156_03534), ywqF_2 (MAA44156_04263).
* Xylitol <=> D-Xylulose. Xylitol + NAD+ <=> D-Xylulose + NADH + H+ (R01896, EC 1.1.1.14). Catalysed by L-iditol 2-dehydrogenase: neoA (MAA44156_04471).
* D-Xylulose <=> D-Xylulose 5-phosphate. ATP + D-Xylulose <=> ADP + D-Xylulose 5-phosphate (R01639, EC 2.7.1.17). Catalysed by xylulokinase: xylB_1 (MAA44156_03880).
* 5-Carboxy-2-pentenoyl-CoA <=> (3S)-3-Hydroxyadipyl-CoA. 5-Carboxy-2-pentenoyl-CoA + H2O <=> (3S)-3-Hydroxyadipyl-CoA (R06942, EC 4.2.1.17). Catalysed by enoyl-CoA hydratase: echA8_3, MAA44156_02627, echA8_13; 3-hydroxyacyl-CoA dehydrogenase / enoyl-CoA hydratase / 3-hydroxybutyryl-CoA epimerase: fadJ_1, fadJ_2.
* (3S)-3-Hydroxyadipyl-CoA <=> 3-Oxoadipyl-CoA. (3S)-3-Hydroxyadipyl-CoA + NAD+ <=> 3-Oxoadipyl-CoA + NADH + H+ (R06941, EC 1.1.1.157, 1.1.1.35). Catalysed by 3-hydroxybutyryl-CoA dehydrogenase: fadB2 (MAA44156_04123); 3-hydroxyacyl-CoA dehydrogenase / enoyl-CoA hydratase / 3-hydroxybutyryl-CoA epimerase: fadJ_1, fadJ_2.
* 3-Oxoadipyl-CoA <=> Succinyl-CoA. Succinyl-CoA + Acetyl-CoA <=> CoA + 3-Oxoadipyl-CoA (R00829, EC 2.3.1.16). Catalysed by acetyl-CoA acyltransferase: pcaF_1, fadA_1, pcaF_2, fadA_4, paaJ, fadA_7.
* L-Galactose <=> L-Galactono-1,4-lactone. L-Galactose + NAD+ <=> L-Galactono-1,4-lactone + NADH + H+ (R07675, EC 1.1.1.122). Catalysed by D-threo-aldose 1-dehydrogenase: fdh (MAA44156_03137).
* Pyruvate <=> L-Alanine. L-Alanine + 2-Oxoglutarate <=> Pyruvate + L-Glutamate (R00258, EC 2.6.1.2). Catalysed by alanine-synthesizing transaminase: alaA (MAA44156_04258).
* Anthraniloyl-CoA <=> 2-Methylquinolin-4-ol. Anthraniloyl-CoA + 2 Malonyl-CoA <=> 2-Methylquinolin-4-ol + 3 CO2 + 3 CoA (R12049, EC 2.3.1.-). Catalysed by acyl carrier protein: mbtL (MAA44156_01539), acpM (MAA44156_02221).
* Indoleglycerol phosphate <=> Indole. Indoleglycerol phosphate <=> Indole + D-Glyceraldehyde 3-phosphate (R02340, EC 4.2.1.20). Catalysed by tryptophan synthase alpha chain: trpA (MAA44156_01279).
* Nitric oxide <=> Nitrous oxide. 2 Nitric oxide + 2 Ferrocytochrome c + 2 H+ <=> Nitrous oxide + 2 Ferricytochrome c + H2O (R00294, EC 1.7.2.5). Catalysed by nitric oxide reductase subunit B: norB_1 (MAA44156_00681), norB_2 (MAA44156_02411).
* Acetate <=> Acetyl-CoA. ATP + Acetate + CoA <=> AMP + Diphosphate + Acetyl-CoA (R00235, EC 6.2.1.1). Catalysed by acetyl-CoA synthetase: acsA (MAA44156_00058).
* 2-Oxo-3-hydroxy-4-phosphobutanoate <=> O-Phospho-4-hydroxy-L-threonine. O-Phospho-4-hydroxy-L-threonine + 2-Oxoglutarate <=> 2-Oxo-3-hydroxy-4-phosphobutanoate + L-Glutamate (R05085, EC 2.6.1.52). Catalysed by phosphoserine aminotransferase: serC.
* Pyridoxine phosphate <=> Pyridoxal phosphate. Pyridoxine phosphate + Oxygen <=> Hydrogen peroxide + Pyridoxal phosphate (R00278, EC 1.4.3.5). Catalysed by pyridoxamine 5'-phosphate oxidase: pdxH (MAA44156_03254).
* Adenosine <=> Inosine. Adenosine + H2O <=> Inosine + Ammonia (R01560, EC 3.5.4.4). Catalysed by adenosine deaminase: MAA44156_03738; purine-nucleoside/S-methyl-5'-thioadenosine phosphorylase / adenosine deaminase: yfiH.
* Inosine <=> Hypoxanthine. Inosine + Orthophosphate <=> Hypoxanthine + alpha-D-Ribose 1-phosphate (R01863, EC 2.4.2.1). Catalysed by purine-nucleoside phosphorylase: punA; purine-nucleoside/S-methyl-5'-thioadenosine phosphorylase / adenosine deaminase: yfiH.
* Thiamin monophosphate <=> Thiamine. Thiamin monophosphate + H2O <=> Thiamine + Orthophosphate (R02135, EC 3.1.3.100). Catalysed by ribosome biogenesis GTPase / thiamine phosphate phosphatase: rsgA (MAA44156_03629).
* 2-trans,6-trans-Farnesal <=> Farnesoic acid. 2-trans,6-trans-Farnesal + NAD+ + H2O <=> Farnesoic acid + NADH + H+ (R08146, EC 1.2.1.3). Catalysed by aldehyde dehydrogenase (NAD+): ald_1, aldA, ald_3, ald_4, geoB_3, calB.
* Carbamoyl phosphate <=> N-Carbamoyl-L-aspartate. Carbamoyl phosphate + L-Aspartate <=> Orthophosphate + N-Carbamoyl-L-aspartate (R01397, EC 2.1.3.2). Catalysed by aspartate carbamoyltransferase catalytic subunit: pyrB (MAA44156_01070).
* N-Carbamoyl-L-aspartate <=> (S)-Dihydroorotate. (S)-Dihydroorotate + H2O <=> N-Carbamoyl-L-aspartate (R01993, EC 3.5.2.3). Catalysed by dihydroorotase: pyrC (MAA44156_01071).
* (S)-Dihydroorotate <=> Orotate. (S)-Dihydroorotate + Quinone <=> Orotate + Hydroquinone (R01868, EC 1.3.5.2). Catalysed by dihydroorotate dehydrogenase: pyrD (MAA44156_02104).
* Orotate + 5-Phospho-alpha-D-ribose 1-diphosphate <=> Orotidine 5'-phosphate. Orotidine 5'-phosphate + Diphosphate <=> Orotate + 5-Phospho-alpha-D-ribose 1-diphosphate (R01870, EC 2.4.2.10). Catalysed by orotate phosphoribosyltransferase: pyrE (MAA44156_04232).
* E-Phenylitaconyl-CoA <=> (2S)-[(R)-Hydroxy(phenyl)methyl]succinyl-CoA. E-Phenylitaconyl-CoA + H2O <=> (2S)-[(R)-Hydroxy(phenyl)methyl]succinyl-CoA (R05599, EC 4.2.1.180). Catalysed by (E)-benzylidenesuccinyl-CoA hydratase: echA8_5 (MAA44156_01671).
* (2S)-2-Phospholactate <=> (2S)-Lactyl-2-diphospho-5'-guanosine. (2S)-2-Phospholactate + GTP <=> (2S)-Lactyl-2-diphospho-5'-guanosine + Diphosphate (R09397, EC 2.7.7.68). Catalysed by 2-phospho-L-lactate/phosphoenolpyruvate guanylyltransferase: cofC (MAA44156_00868).
* Coenzyme F420-0 <=> Coenzyme F420-1. Coenzyme F420-0 + GTP + L-Glutamate <=> Coenzyme F420-1 + GDP + Orthophosphate (R09399, EC 6.3.2.31). Catalysed by dehydro coenzyme F420 reductase / coenzyme F420-0:L-glutamate ligase / coenzyme F420-1:gamma-L-glutamate ligase: fbiB (MAA44156_03671).
* Coenzyme F420-1 <=> Coenzyme F420. Coenzyme F420-1 + GTP + L-Glutamate <=> Coenzyme F420 + GDP + Orthophosphate (R09400, EC 6.3.2.34). Catalysed by dehydro coenzyme F420 reductase / coenzyme F420-0:L-glutamate ligase / coenzyme F420-1:gamma-L-glutamate ligase: fbiB.
* L-Threonine <=> 2-Oxobutanoate. L-Threonine <=> 2-Oxobutanoate + Ammonia (R00996, EC 4.3.1.19). Catalysed by threonine dehydratase: ilvA (MAA44156_01235).
* Chorismate <=> Anthranilate. Chorismate + Ammonia <=> Anthranilate + Pyruvate + H2O (R00985, EC 4.1.3.27). Catalysed by anthranilate synthase component I: trpE (MAA44156_01275).
* Chorismate <=> Anthranilate. Chorismate + L-Glutamine <=> Anthranilate + Pyruvate + L-Glutamate (R00986, EC 4.1.3.27). Catalysed by anthranilate synthase component I: trpE.
* 1-(2-Carboxyphenylamino)-1-deoxy-D-ribulose 5-phosphate <=> Indoleglycerol phosphate. 1-(2-Carboxyphenylamino)-1-deoxy-D-ribulose 5-phosphate <=> Indoleglycerol phosphate + CO2 + H2O (R03508, EC 4.1.1.48). Catalysed by indole-3-glycerol phosphate synthase: trpC (MAA44156_01277).
* Indoleglycerol phosphate <=> L-Tryptophan. L-Serine + Indoleglycerol phosphate <=> L-Tryptophan + D-Glyceraldehyde 3-phosphate + H2O (R02722, EC 4.2.1.20). Catalysed by tryptophan synthase alpha chain: trpA.
* (2R)-3-Sulfolactate <=> 3-Sulfopyruvate. (2R)-3-Sulfolactate + NAD+ <=> 3-Sulfopyruvate + NADH + H+ (R07136, EC 1.1.1.37). Catalysed by malate dehydrogenase: mdh.
* Homogentisate <=> 4-Maleylacetoacetate. Homogentisate + Oxygen <=> 4-Maleylacetoacetate (R02519, EC 1.13.11.5). Catalysed by homogentisate 1,2-dioxygenase: hmgA (MAA44156_00671).
* 3-Oxopropanoate <=> Acetyl-CoA. 3-Oxopropanoate + CoA + NAD+ <=> Acetyl-CoA + CO2 + NADH + H+ (R00705, EC 1.2.1.18, 1.2.1.27). Catalysed by malonate-semialdehyde dehydrogenase (acetylating) / methylmalonate-semialdehyde dehydrogenase: mmsA (MAA44156_03859).
* 3-Oxopropanoate <=> Acetyl-CoA. 3-Oxopropanoate + CoA + NADP+ <=> Acetyl-CoA + CO2 + NADPH + H+ (R00706, EC 1.2.1.18). Catalysed by malonate-semialdehyde dehydrogenase (acetylating) / methylmalonate-semialdehyde dehydrogenase: mmsA.
* O-Phospho-L-homoserine <=> L-Threonine. O-Phospho-L-homoserine + H2O <=> L-Threonine + Orthophosphate (R01466, EC 4.2.3.1). Catalysed by threonine synthase: thrC (MAA44156_02803).
* 2-Hydroxycyclohexane-1-carbonyl-CoA <=> 2-Oxocyclohexane-1-carbonyl-CoA. 2-Hydroxycyclohexane-1-carbonyl-CoA + NAD+ <=> 2-Oxocyclohexane-1-carbonyl-CoA + NADH + H+ (R05582, EC 1.1.1.-). Catalysed by 2-hydroxycyclohexanecarboxyl-CoA dehydrogenase: fabG_3 (MAA44156_00743), fabG_17 (MAA44156_02867), fabG_21 (MAA44156_03329), fabG_24 (MAA44156_04208).
* Acetyl-CoA + Malonyl-[acyl-carrier protein] <=> Acetoacetyl-[acp]. Acetyl-CoA + Malonyl-[acyl-carrier protein] <=> Acetoacetyl-[acp] + CoA + CO2 (R10707, EC 2.3.1.180). Catalysed by 3-oxoacyl-[acyl-carrier-protein] synthase III: fabH_1 (MAA44156_03864).
* L-Serine <=> Pyruvate. L-Serine <=> Pyruvate + Ammonia (R00220, EC 4.3.1.19). Catalysed by threonine dehydratase: ilvA.
* 3-Aminopropanal <=> beta-Alanine. 3-Aminopropanal + NAD+ + H2O <=> beta-Alanine + NADH + H+ (R00904, EC 1.2.1.3). Catalysed by aldehyde dehydrogenase (NAD+): ald_1, aldA, ald_3, ald_4, geoB_3, calB.
* 8-Amino-7-(carboxyamino)nonanoate <=> Dethiobiotin. 8-Amino-7-(carboxyamino)nonanoate + ATP <=> Dethiobiotin + ADP + Orthophosphate (R12934, EC 6.3.3.3). Catalysed by dethiobiotin synthetase: bioD.
* 1D-myo-Inositol 3-phosphate <=> myo-Inositol. 1D-myo-Inositol 3-phosphate + H2O <=> myo-Inositol + Orthophosphate (R01187, EC 3.1.3.25). Catalysed by myo-inositol-1(or 4)-monophosphatase: impA (MAA44156_01270), suhB_1 (MAA44156_01917), suhB_2 (MAA44156_03927).
* sn-Glycerol 3-phosphate <=> 1-Acyl-sn-glycerol 3-phosphate. sn-Glycerol 3-phosphate + Acyl-CoA <=> 1-Acyl-sn-glycerol 3-phosphate + CoA (R00851, EC 2.3.1.15). Catalysed by glycerol-3-phosphate O-acyltransferase: plsB_2 (MAA44156_02619).
* 1,2-Diacyl-sn-glycerol <=> Triacylglycerol. Triacylglycerol + CoA <=> 1,2-Diacyl-sn-glycerol + Acyl-CoA (R02251, EC 2.3.1.20). Catalysed by diacylglycerol O-acyltransferase / trehalose O-mycolyltransferase / mycolyltransferase Ag85: fbpA, fbpC.
* 2,5-Dioxopentanoate <=> 2-Oxoglutarate. 2,5-Dioxopentanoate + NADP+ + H2O <=> 2-Oxoglutarate + NADPH + H+ (R00264, EC 1.2.1.3). Catalysed by aldehyde dehydrogenase (NAD+): ald_1, aldA, ald_3, ald_4, geoB_3, calB.
* Prephenate <=> 3-(4-Hydroxyphenyl)pyruvate. Prephenate + NAD+ <=> 3-(4-Hydroxyphenyl)pyruvate + CO2 + NADH + H+ (R01728, EC 1.3.1.12). Catalysed by prephenate dehydrogenase: tyrC (MAA44156_00195).
* 1-Acylglycerol <=> Glycerol. 1-Acylglycerol + H2O <=> Glycerol + Fatty acid (R01351, EC 3.1.1.23). Catalysed by acylglycerol lipase: ytpA (MAA44156_04435).
* 4-Isopropylbenzaldehyde <=> p-Cumate. 4-Isopropylbenzaldehyde + NAD+ + H2O <=> p-Cumate + NADH + H+ (R05235, EC 1.2.1.29). Catalysed by p-cumic aldehyde dehydrogenase: feaB_1 (MAA44156_01644).
* Phosphatidate <=> CDP-diacylglycerol. CTP + Phosphatidate <=> Diphosphate + CDP-diacylglycerol (R01799, EC 2.7.7.41). Catalysed by phosphatidate cytidylyltransferase: cdsA (MAA44156_02047).
* L-Arogenate <=> L-Phenylalanine. L-Arogenate <=> L-Phenylalanine + H2O + CO2 (R00691, EC 4.2.1.51). Catalysed by prephenate dehydratase: pheA.
* L-Glutamate 5-semialdehyde <=> L-Glutamate. L-Glutamate 5-semialdehyde + NADP+ + H2O <=> L-Glutamate + NADPH + H+ (R13148, EC 1.2.1.88). Catalysed by 1-pyrroline-5-carboxylate dehydrogenase: rocA1 (MAA44156_02935).
* Starch <=> D-Glucose 1-phosphate. Starch + Orthophosphate <=> Amylose + D-Glucose 1-phosphate (R02111, EC 2.4.1.1). Catalysed by 4-alpha-glucanotransferase: malQ (MAA44156_01481).
* D-Glucose 1-phosphate <=> D-Glucose 6-phosphate (R08639, EC 5.4.2.2). Catalysed by phosphoglucomutase: pgm.
* Hexadecanoic acid <=> Palmitoyl-CoA. ATP + Hexadecanoic acid + CoA <=> AMP + Palmitoyl-CoA + Diphosphate (R01280, EC 6.2.1.3). Catalysed by long-chain-fatty-acid---CoA ligase: MAA44156_02452.
* Ubiquinone + NADH + H+ => Ubiquinol + NAD+. Ubiquinone + NADH + H+ + 4 H+ <=> Ubiquinol + NAD+ + 4 H+ (R11945, EC 7.1.1.2). Catalysed by NADH-quinone oxidoreductase subunit A: ndhC (MAA44156_00660); NADH-quinone oxidoreductase subunit B: nqo6 (MAA44156_00659); NADH-quinone oxidoreductase subunit C: nuoC1 (MAA44156_00658); NADH-quinone oxidoreductase subunit D: nqo4 (MAA44156_00657); NADH-quinone oxidoreductase subunit E: nuoE (MAA44156_00656); NADH-quinone oxidoreductase subunit F: nqo1 (MAA44156_00655); NADH-quinone oxidoreductase subunit G: nqo3 (MAA44156_00654); NADH-quinone oxidoreductase subunit H: nuoH (MAA44156_00653); NADH-quinone oxidoreductase subunit I: nqo9 (MAA44156_00652); NADH-quinone oxidoreductase subunit J: nuoJ (MAA44156_00651); NADH-quinone oxidoreductase subunit L: nuoL (MAA44156_00649); NADH-quinone oxidoreductase subunit M: nuoM (MAA44156_00648); NADH-quinone oxidoreductase subunit N: nuoN (MAA44156_00647).
* D-Ribose 5-phosphate <=> 5-Phospho-alpha-D-ribose 1-diphosphate. ATP + D-Ribose 5-phosphate <=> AMP + 5-Phospho-alpha-D-ribose 1-diphosphate (R01049, EC 2.7.6.1). Catalysed by ribose-phosphate pyrophosphokinase: prs (MAA44156_03108).
* D-Ribose 5-phosphate + D-Glyceraldehyde 3-phosphate + L-Glutamine <=> Pyridoxal phosphate. D-Ribose 5-phosphate + D-Glyceraldehyde 3-phosphate + L-Glutamine <=> Pyridoxal phosphate + L-Glutamate + 3 H2O + Orthophosphate (R10089, EC 4.3.3.6). Catalysed by pyridoxal 5'-phosphate synthase pdxS subunit: pdxS (MAA44156_00975); pyridoxal 5'-phosphate synthase pdxT subunit: pdxT (MAA44156_00977).
* 2-Oxoadipate <=> Glutaryl-CoA. 2-Oxoadipate + CoA + NAD+ <=> Glutaryl-CoA + CO2 + NADH + H+ (R01933, EC 1.2.1.-). Catalysed by dihydrolipoyl dehydrogenase: lpdC.
* 3-Oxostearoyl-[acp] <=> (3R)-3-Hydroxyoctadecanoyl-[acyl-carrier protein]. 3-Oxostearoyl-[acp] + NADPH + H+ <=> (3R)-3-Hydroxyoctadecanoyl-[acyl-carrier protein] + NADP+ (R07763, EC 1.1.1.100). Catalysed by 3-oxoacyl-[acyl-carrier protein] reductase: fabG_6, butA_2, fabG_12, kduD_3, butA_3, fabG_13, fabG_15, fabG_16, fabG_22, fabG_23, fabG_25, fabG_28.
* (2E)-Octadecenoyl-[acp] <=> Octadecanoyl-[acyl-carrier protein]. (2E)-Octadecenoyl-[acp] + NADH + H+ <=> Octadecanoyl-[acyl-carrier protein] + NAD+ (R07765, EC 1.3.1.9). Catalysed by enoyl-[acyl-carrier protein] reductase II: MAA44156_01640.
* Retinol <=> Retinal. Retinol + NAD+ <=> Retinal + NADH + H+ (R02124, EC 1.1.1.1). Catalysed by S-(hydroxymethyl)glutathione dehydrogenase / alcohol dehydrogenase: adhD_1 (MAA44156_00609); alcohol dehydrogenase, propanol-preferring: adh (MAA44156_01555).
* CoA <=> Acyl-carrier protein. CoA + Apo-[acyl-carrier protein] <=> Adenosine 3',5'-bisphosphate + Acyl-carrier protein (R01625, EC 2.7.8.7). Catalysed by holo-[acyl-carrier protein] synthase: acpS (MAA44156_02654).
* Pantetheine 4'-phosphate <=> Dephospho-CoA. Dephospho-CoA + H2O <=> Pantetheine 4'-phosphate + AMP (R03036, EC 3.6.1.9). Catalysed by nucleoside triphosphate diphosphatase: mazG (MAA44156_03102).
* Hexadecanoyl-[acp] <=> Hexadecenoyl-[acyl-carrier protein]. Hexadecanoyl-[acp] + 2 Reduced ferredoxin + Oxygen + 2 H+ <=> Hexadecenoyl-[acyl-carrier protein] + 2 Oxidized ferredoxin + 2 H2O (R08161, EC 1.14.19.2). Catalysed by acyl-[acyl-carrier protein] desaturase: desA1_1 (MAA44156_02518), desA1_2 (MAA44156_03459); acyl-[acyl-carrier protein] desaturase: desA2 (MAA44156_03046).
* Acetoacetyl-CoA <=> Acetoacetate. Succinyl-CoA + Acetoacetate <=> Succinate + Acetoacetyl-CoA (R00410, EC 2.8.3.5). Catalysed by 3-oxoacid CoA-transferase: scoA (MAA44156_04228).
* Acetoacetyl-CoA <=> (S)-3-Hydroxybutanoyl-CoA. (S)-3-Hydroxybutanoyl-CoA + NADP+ <=> Acetoacetyl-CoA + NADPH + H+ (R01976, EC 1.1.1.157). Catalysed by 3-hydroxybutyryl-CoA dehydrogenase: fadB2.
* (S)-3-Hydroxybutanoyl-CoA <=> (R)-3-Hydroxybutanoyl-CoA (R03276, EC 5.1.2.3). Catalysed by 3-hydroxyacyl-CoA dehydrogenase / enoyl-CoA hydratase / 3-hydroxybutyryl-CoA epimerase: fadJ_1, fadJ_2.
* 3-Oxopropanoate <=> beta-Alanine. beta-Alanine + 2-Oxoglutarate <=> 3-Oxopropanoate + L-Glutamate (R00908, EC 2.6.1.19). Catalysed by 4-aminobutyrate aminotransferase / (S)-3-amino-2-methylpropionate transaminase / 5-aminovalerate transaminase: puuE.
* Propanoyl-CoA <=> Propanoyl phosphate. Propanoyl-CoA + Orthophosphate <=> Propanoyl phosphate + CoA (R00921, EC 2.3.1.8). Catalysed by phosphate acetyltransferase: pta.
* Propanoyl-CoA <=> 2-Methylacetoacetyl-CoA. Propanoyl-CoA + Acetyl-CoA <=> CoA + 2-Methylacetoacetyl-CoA (R00927, EC 2.3.1.16). Catalysed by acetyl-CoA acyltransferase: pcaF_1, fadA_1, pcaF_2, fadA_4, paaJ, fadA_7.
* Propanoyl-CoA <=> Enzyme N6-(S-propyldihydrolipoyl)lysine. Propanoyl-CoA + Enzyme N6-(dihydrolipoyl)lysine <=> CoA + Enzyme N6-(S-propyldihydrolipoyl)lysine (R10998, EC 2.3.1.168). Catalysed by 2-oxoisovalerate dehydrogenase E2 component (dihydrolipoyl transacylase): bkdC.
* 2,5-Dichloro-4-oxohex-2-enedioate <=> 2,5-Dichloro-carboxymethylenebut-2-en-4-olide. 2,5-Dichloro-carboxymethylenebut-2-en-4-olide + H2O <=> 2,5-Dichloro-4-oxohex-2-enedioate (R06835, EC 3.1.1.45). Catalysed by carboxymethylenebutenolidase: clcD_1 (MAA44156_01792), clcD_2 (MAA44156_01973).
* L-Glutamate <=> L-Glutamine. L-Glutamine + H2O <=> L-Glutamate + Ammonia (R00256, EC 3.5.1.2, 6.3.5.5). Catalysed by carbamoyl-phosphate synthase large subunit: carB; carbamoyl-phosphate synthase small subunit: carA; phosphoribosylformylglycinamidine synthase subunit PurQ / glutaminase: purQ.
* L-Glutamate <=> D-Glutamate (R00260, EC 5.1.1.3). Catalysed by glutamate racemase: murI (MAA44156_02761).
* 2-Oxoglutarate <=> L-Glutamate. 2 L-Glutamate + NADP+ <=> L-Glutamine + 2-Oxoglutarate + NADPH + H+ (R00114, EC 1.4.1.13). Catalysed by glutamate synthase (NADPH) large chain: gltB_2; glutamate synthase (NADPH) small chain: gltB_1.
* L-Glutamate <=> (S)-1-Pyrroline-5-carboxylate. (S)-1-Pyrroline-5-carboxylate + NAD+ + 2 H2O <=> L-Glutamate + NADH + H+ (R00707, EC 1.2.1.88). Catalysed by 1-pyrroline-5-carboxylate dehydrogenase: rocA1.
* 2-Oxoglutarate <=> L-Glutamate. L-Glutamate + NAD+ + H2O <=> 2-Oxoglutarate + Ammonia + NADH + H+ (R00243, EC 1.4.1.2). Catalysed by glutamate dehydrogenase: gdh_1 (MAA44156_02615).
* L-erythro-4-Hydroxyglutamate <=> L-1-Pyrroline-3-hydroxy-5-carboxylate. L-1-Pyrroline-3-hydroxy-5-carboxylate + NAD+ + 2 H2O <=> L-erythro-4-Hydroxyglutamate + NADH + H+ (R04444, EC 1.2.1.88). Catalysed by 1-pyrroline-5-carboxylate dehydrogenase: rocA1.
* L-erythro-4-Hydroxyglutamate <=> L-1-Pyrroline-3-hydroxy-5-carboxylate. L-1-Pyrroline-3-hydroxy-5-carboxylate + NADP+ + 2 H2O <=> L-erythro-4-Hydroxyglutamate + NADPH + H+ (R04445, EC 1.2.1.88). Catalysed by 1-pyrroline-5-carboxylate dehydrogenase: rocA1.
* L-erythro-4-Hydroxyglutamate <=> L-4-Hydroxyglutamate semialdehyde. L-erythro-4-Hydroxyglutamate + NADH + H+ <=> L-4-Hydroxyglutamate semialdehyde + NAD+ + H2O (R05051, EC 1.2.1.88). Catalysed by 1-pyrroline-5-carboxylate dehydrogenase: rocA1.
* Glyoxylate <=> Glycolate. Glycolate + Acceptor <=> Glyoxylate + Reduced acceptor (R00476, EC 1.1.99.14). Catalysed by glycolate dehydrogenase FAD-linked subunit: MAA44156_02857.
* Pyruvate <=> (S)-Lactate. (S)-Lactate + 2 Ferricytochrome c <=> Pyruvate + 2 Ferrocytochrome c + 2 H+ (R00196, EC 1.1.2.3). Catalysed by L-lactate dehydrogenase (cytochrome): mdlB (MAA44156_01569).
* Acetate <=> Acetyl adenylate. ATP + Acetate <=> Diphosphate + Acetyl adenylate (R00316, EC 6.2.1.1). Catalysed by acetyl-CoA synthetase: acsA.
* Acetyl adenylate <=> Acetyl-CoA. Acetyl adenylate + CoA <=> AMP + Acetyl-CoA (R00236, EC 6.2.1.1). Catalysed by acetyl-CoA synthetase: acsA.
* Acetaldehyde <=> Acetate. Acetaldehyde + NAD+ + H2O <=> Acetate + NADH + H+ (R00710, EC 1.2.1.3). Catalysed by aldehyde dehydrogenase (NAD+): ald_1, aldA, ald_3, ald_4, geoB_3, calB.
* Acetaldehyde <=> Acetate. Acetaldehyde + NADP+ + H2O <=> Acetate + NADPH + H+ (R00711, EC 1.2.1.-). Catalysed by aldehyde dehydrogenase: thcA (MAA44156_04133).
* Acetyl phosphate <=> Acetate. Acetyl phosphate + H2O <=> Acetate + Orthophosphate (R00317, EC 3.6.1.7). Catalysed by acylphosphatase: acyP (MAA44156_00900).
* Pyruvate <=> L-Cysteine. L-Cysteine + H2O <=> Hydrogen sulfide + Pyruvate + Ammonia (R00782, EC 4.4.1.1, 4.4.1.13). Catalysed by cystathionine gamma-lyase: mccB; cysteine-S-conjugate beta-lyase: patB.
* L-Cystine <=> Thiocysteine. L-Cystine + H2O <=> Pyruvate + Ammonia + Thiocysteine (R02408, EC 4.4.1.1, 4.4.1.13). Catalysed by cystathionine gamma-lyase: mccB; cysteine-S-conjugate beta-lyase: patB.
* D-Alanine <=> D-Alanyl-D-alanine. ATP + 2 D-Alanine <=> ADP + Orthophosphate + D-Alanyl-D-alanine (R01150, EC 6.3.2.4). Catalysed by D-alanine-D-alanine ligase: ddl (MAA44156_00870).
* Pyruvate <=> Mercaptopyruvate. Mercaptopyruvate + Thioredoxin <=> Hydrogen sulfide + Pyruvate + Thioredoxin disulfide (R03105, EC 2.8.1.2). Catalysed by thiosulfate/3-mercaptopyruvate sulfurtransferase: sseA_1 (MAA44156_02270), cysA1 (MAA44156_03473), sseA_2 (MAA44156_03699).
* Pyruvate <=> Acetate. Pyruvate + Ubiquinone + H2O <=> Acetate + Ubiquinol + CO2 (R03145, EC 1.2.5.1). Catalysed by pyruvate dehydrogenase (quinone): ydaP (MAA44156_03535).
* L-Cysteine + [Enzyme]-cysteine <=> [Enzyme]-S-sulfanylcysteine. [Enzyme]-cysteine + L-Cysteine <=> [Enzyme]-S-sulfanylcysteine + L-Alanine (R07460, EC 2.8.1.7). Catalysed by cysteine desulfurase: iscS (MAA44156_00829).
* 3-Sulfino-L-alanine <=> Hypotaurine. 3-Sulfino-L-alanine <=> Hypotaurine + CO2 (R02466, EC 4.1.1.15). Catalysed by glutamate decarboxylase: gadB.
* Taurine <=> L-Cysteate. L-Cysteate <=> Taurine + CO2 (R01682, EC 4.1.1.15). Catalysed by glutamate decarboxylase: gadB.
* Phosphoenolpyruvate <=> Pyruvate. Nucleoside triphosphate + Pyruvate <=> NDP + Phosphoenolpyruvate (R02320, EC 2.7.1.40). Catalysed by pyruvate kinase: pyk.
* Phosphoenolpyruvate <=> Enolpyruvoyl-2-diphospho-5'-guanosine. Phosphoenolpyruvate + GTP <=> Enolpyruvoyl-2-diphospho-5'-guanosine + Diphosphate (R12646, EC 2.7.7.105). Catalysed by 2-phospho-L-lactate/phosphoenolpyruvate guanylyltransferase: cofC.
* Dehydro coenzyme F420-0 <=> Coenzyme F420-0. Coenzyme F420-0 + FMN <=> Dehydro coenzyme F420-0 + Reduced FMN (R12720, EC 1.3.8.17). Catalysed by dehydro coenzyme F420 reductase / coenzyme F420-0:L-glutamate ligase / coenzyme F420-1:gamma-L-glutamate ligase: fbiB.
* Oxaloacetate <=> L-Aspartate. L-Aspartate + H2O + Oxygen <=> Oxaloacetate + Ammonia + Hydrogen peroxide (R00357, EC 1.4.3.16). Catalysed by L-aspartate oxidase: nadB.
* 2-Oxoglutarate <=> Succinyl-CoA. 2-Oxoglutarate + CoA + NAD+ <=> Succinyl-CoA + CO2 + NADH + H+ (R08549, EC 1.2.1.105). Catalysed by dihydrolipoyl dehydrogenase: lpdC; multifunctional 2-oxoglutarate metabolism enzyme: kgd.
* D-Glutamate <=> D-Glutamine. D-Glutamine + H2O <=> D-Glutamate + Ammonia (R01579, EC 3.5.1.2). Catalysed by phosphoribosylformylglycinamidine synthase subunit PurQ / glutaminase: purQ.
* Succinate semialdehyde <=> 2,4-Dihydroxyhept-2-enedioate. Succinate semialdehyde + Pyruvate <=> 2,4-Dihydroxyhept-2-enedioate (R01647, EC 4.1.2.52). Catalysed by 4-hydroxy-2-oxoheptanedioate aldolase: garL (MAA44156_02441), bphF (MAA44156_04470).
* 2-Hydroxy-2,4-pentadienoate <=> 2-Hydroxy-6-oxonona-2,4-diene-1,9-dioate. 2-Hydroxy-2,4-pentadienoate + Succinate <=> 2-Hydroxy-6-oxonona-2,4-diene-1,9-dioate + H2O (R02603, EC 3.7.1.14). Catalysed by 2-hydroxy-6-oxonona-2,4-dienedioate hydrolase: mhpC_1.
* 2-Methylpropanoyl-CoA <=> 2-Methylprop-2-enoyl-CoA. 2-Methylpropanoyl-CoA + Acceptor <=> 2-Methylprop-2-enoyl-CoA + Reduced acceptor (R02661, EC 1.3.8.5, 1.3.8.7). Catalysed by acyl-CoA dehydrogenase: MAA44156_00666, bbsG_3, bbsG_6; short-chain 2-methylacyl-CoA dehydrogenase: mmgC_12 (MAA44156_02633).
* 2-Methylprop-2-enoyl-CoA <=> (S)-3-Hydroxyisobutyryl-CoA. 2-Methylprop-2-enoyl-CoA + H2O <=> (S)-3-Hydroxyisobutyryl-CoA (R04224, EC 4.2.1.17). Catalysed by enoyl-CoA hydratase: echA8_3, MAA44156_02627, echA8_13; 3-hydroxyacyl-CoA dehydrogenase / enoyl-CoA hydratase / 3-hydroxybutyryl-CoA epimerase: fadJ_1, fadJ_2.
* (S)-3-Hydroxyisobutyrate <=> (S)-Methylmalonate semialdehyde. (S)-3-Hydroxyisobutyrate + NAD+ <=> (S)-Methylmalonate semialdehyde + NADH + H+ (R05066, EC 1.1.1.31). Catalysed by 3-hydroxyisobutyrate dehydrogenase: mmsB_2 (MAA44156_03861).
* (S)-Methylmalonate semialdehyde <=> Propanoyl-CoA. (S)-Methylmalonate semialdehyde + CoA + NAD+ <=> Propanoyl-CoA + CO2 + NADH + H+ (R00935, EC 1.2.1.27). Catalysed by malonate-semialdehyde dehydrogenase (acetylating) / methylmalonate-semialdehyde dehydrogenase: mmsA.
* (S)-Methylmalonate semialdehyde <=> Methylmalonate. (S)-Methylmalonate semialdehyde + NAD+ + H2O <=> Methylmalonate + NADH + H+ (R03869, EC 1.2.1.3). Catalysed by aldehyde dehydrogenase (NAD+): ald_1, aldA, ald_3, ald_4, geoB_3, calB.
* (S)-Methylmalonate semialdehyde <=> L-3-Aminoisobutanoate. L-3-Aminoisobutanoate + 2-Oxoglutarate <=> (S)-Methylmalonate semialdehyde + L-Glutamate (R04188, EC 2.6.1.22). Catalysed by 4-aminobutyrate aminotransferase / (S)-3-amino-2-methylpropionate transaminase / 5-aminovalerate transaminase: puuE.
* 2-Methylpropanoyl-CoA <=> [Dihydrolipoyllysine-residue (2-methylpropanoyl)transferase] S-(2-methylpropanoyl)dihydrolipoyllysine. 2-Methylpropanoyl-CoA + Enzyme N6-(dihydrolipoyl)lysine <=> CoA + [Dihydrolipoyllysine-residue (2-methylpropanoyl)transferase] S-(2-methylpropanoyl)dihydrolipoyllysine (R02662, EC 2.3.1.168). Catalysed by 2-oxoisovalerate dehydrogenase E2 component (dihydrolipoyl transacylase): bkdC.
* D-Phenylalanine <=> Phenylpyruvate. D-Phenylalanine + H2O + Quinone <=> Phenylpyruvate + Ammonia + Hydroquinone (R01374, EC 1.4.5.1). Catalysed by D-amino-acid dehydrogenase: dadA (MAA44156_02417).
* 2-Phenylacetamide <=> Phenylacetic acid. 2-Phenylacetamide + H2O <=> Phenylacetic acid + Ammonia (R02540, EC 3.5.1.4). Catalysed by amidase: nylA_1 (MAA44156_00595), nylA_2 (MAA44156_02059), gatA_2 (MAA44156_02370), nylA_3 (MAA44156_02849).
* Phenylacetic acid <=> Phenylacetaldehyde. Phenylacetaldehyde + NAD+ + H2O <=> Phenylacetic acid + NADH + H+ (R02536, EC 1.2.1.39). Catalysed by phenylacetaldehyde dehydrogenase: feaB_3 (MAA44156_02308).
* L-Phenylalanine <=> 2-Phenylacetamide. L-Phenylalanine + Oxygen <=> 2-Phenylacetamide + CO2 (R00698, EC 1.11.1.21). Catalysed by catalase-peroxidase: katG2 (MAA44156_01658).
* 4-Hydroxyphenylacetaldehyde <=> 4-Hydroxyphenylacetate. 4-Hydroxyphenylacetaldehyde + NAD+ + H2O <=> 4-Hydroxyphenylacetate + NADH + H+ (R02695, EC 1.2.1.39). Catalysed by phenylacetaldehyde dehydrogenase: feaB_3.
* Mandelonitrile <=> Prunasin. Prunasin + H2O <=> Mandelonitrile + D-Glucose (R02558, EC 3.2.1.21). Catalysed by beta-glucosidase: bglB (MAA44156_04432).
* Prunasin <=> Amygdalin. Prunasin + D-Glucose <=> Amygdalin + H2O (R02985, EC 3.2.1.21). Catalysed by beta-glucosidase: bglB.
* Quercetin <=> Isoquercitrin. Isoquercitrin + H2O <=> Quercetin + beta-D-Glucose (R13065, EC 3.2.1.21). Catalysed by beta-glucosidase: bglB.
* 4-Coumaryl alcohol <=> p-Hydroxyphenyl lignin (R04007, EC 1.11.1.21). Catalysed by catalase-peroxidase: katG2.
* Coniferyl alcohol <=> Guaiacyl lignin (R02596, EC 1.11.1.21). Catalysed by catalase-peroxidase: katG2.
* Sinapyl alcohol <=> Syringyl lignin (R03919, EC 1.11.1.21). Catalysed by catalase-peroxidase: katG2.
* Itaconate <=> Itaconyl-CoA. ATP + Itaconate + CoA <=> ADP + Orthophosphate + Itaconyl-CoA (R02404, EC 6.2.1.5). Catalysed by succinyl-CoA synthetase alpha subunit: sucD; succinyl-CoA synthetase beta subunit: sucC.
* D-Fructose 6-phosphate <=> D-Fructose 1,6-bisphosphate. Diphosphate + D-Fructose 6-phosphate <=> Orthophosphate + D-Fructose 1,6-bisphosphate (R00764, EC 2.7.1.90). Catalysed by ATP-dependent phosphofructokinase / diphosphate-dependent phosphofructokinase: pfkA.
* GTP <=> GMP. GTP + H2O <=> GMP + Diphosphate (R00426, EC 3.6.1.9). Catalysed by nucleoside triphosphate diphosphatase: mazG.
* GTP <=> Guanosine 3'-diphosphate 5'-triphosphate. ATP + GTP <=> AMP + Guanosine 3'-diphosphate 5'-triphosphate (R00429, EC 2.7.6.5). Catalysed by GTP diphosphokinase / guanosine-3',5'-bis(diphosphate) 3'-diphosphatase: relA (MAA44156_00995).
* Guanosine 3'-diphosphate 5'-triphosphate <=> Guanosine 3',5'-bis(diphosphate). Guanosine 3'-diphosphate 5'-triphosphate + H2O <=> Guanosine 3',5'-bis(diphosphate) + Orthophosphate (R03409, EC 3.6.1.11, 3.6.1.40). Catalysed by exopolyphosphatase / guanosine-5'-triphosphate,3'-diphosphate pyrophosphatase: gppA_1 (MAA44156_03097), gppA_2 (MAA44156_04098).
* Guanosine 3',5'-bis(diphosphate) <=> GDP. Guanosine 3',5'-bis(diphosphate) + H2O <=> GDP + Diphosphate (R00336, EC 3.1.7.2). Catalysed by GTP diphosphokinase / guanosine-3',5'-bis(diphosphate) 3'-diphosphatase: relA.
* GDP <=> GTP. GTP + Pyruvate <=> GDP + Phosphoenolpyruvate (R00430, EC 2.7.1.40). Catalysed by pyruvate kinase: pyk.
* Guanosine <=> Guanine. Guanosine + H2O <=> Guanine + D-Ribose (R01677, EC 3.2.2.1). Catalysed by purine nucleosidase: rihA (MAA44156_03788).
* Guanine <=> GMP. GMP + Diphosphate <=> Guanine + 5-Phospho-alpha-D-ribose 1-diphosphate (R01229, EC 2.4.2.8). Catalysed by hypoxanthine phosphoribosyltransferase: hpt (MAA44156_00451).
* Xanthosine <=> Xanthine. Xanthosine + H2O <=> Xanthine + D-Ribose (R02143, EC 3.2.2.1). Catalysed by purine nucleosidase: rihA.
* Xanthine <=> Xanthosine 5'-phosphate. Xanthosine 5'-phosphate + Diphosphate <=> Xanthine + 5-Phospho-alpha-D-ribose 1-diphosphate (R02142, EC 2.4.2.8). Catalysed by hypoxanthine phosphoribosyltransferase: hpt.
* Xanthosine <=> Xanthine. Xanthosine + Orthophosphate <=> Xanthine + alpha-D-Ribose 1-phosphate (R02297, EC 2.4.2.1). Catalysed by purine-nucleoside phosphorylase: punA.

The pathway described above: Metabolic pathways - Mycobacterium avium subsp. avium
KEGG pathway mavm01100
